AGORA2 Escherichia coli 8 0586: Terpenoid backbone biosynthesis
Organism: Escherichia coli 8 0586
20 reactions and 17 genes.

1. 1-deoxy-D-xylulose 5-phosphate synthase (DXPS), EC 4.1.3.37
   Glyceraldehyde 3-phosphate + H+ + Pyruvate → CO2 + 1-deoxy-D-xylulose 5-phosphate  (cytosol)
   Genes: 1005461.3.729.peg

2. 1-deoxy-D-xylulose reductoisomerase, reversible (DXPRIr), EC 1.1.1.267
   1-deoxy-D-xylulose 5-phosphate + H+ + NADPH ⇌ 2-C-methyl-D-erythritol 4-phosphate + NADP+  (cytosol)
   Genes: BD70_RS02255 or WP_000811924.1

3. 2-C-methyl-D-erythritol 4-phosphate cytidylyltransferase (MEPCT), EC 2.7.7.60
   2-C-methyl-D-erythritol 4-phosphate + CTP + H+ → 4-(cytidine 5-diphospho)-2-C-methyl-D-erythritol + Diphosphate  (cytosol)
   Genes: WP_000246158.1 or BD70_RS20435

4. 4-(cytidine 5-diphospho)-2-C-methyl-D-erythritol kinase (CDPMEK), EC 2.7.1.148
   4-(cytidine 5-diphospho)-2-C-methyl-D-erythritol + ATP → 2-phospho-4-(cytidine 5-diphospho)-2-C-methyl-D-erythritol + ADP + H+  (cytosol)
   Genes: BD70_RS09980

5. 2-C-methyl-D-erythritol 2,4-cyclodiphosphate synthase (MECDPS), EC 4.6.1.12
   2-phospho-4-(cytidine 5-diphospho)-2-C-methyl-D-erythritol → 2-C-methyl-D-erythritol 2,4-cyclodiphosphate + CMP  (cytosol)
   Genes: BD70_RS20430 or WP_001219242.1

6. 2C-methyl-D-erythritol 2,4 cyclodiphosphate dehydratase (MECDPDH2), EC 1.17.7.1
   2-C-methyl-D-erythritol 2,4-cyclodiphosphate + NADH → 1-hydroxy-2-methyl-2-(E)-butenyl 4-diphosphate + H2O + NAD+  (cytosol)
   Genes: BD70_RS19310

7. 1-hydroxy-2-methyl-2-(E)-butenyl 4-diphosphate reductase (dmpp) (DMPPS), EC 1.17.1.2
   1-hydroxy-2-methyl-2-(E)-butenyl 4-diphosphate + H+ + NADH → Dimethylallyl diphosphate + H2O + NAD+  (cytosol)
   Genes: BD70_RS01515 or WP_001166395.1

8. Dimethylallyl-diphosphate:aspulvinone-E dimethylallyltransferase (DMADPMAT)
   Aspulvinone E + 2 Dimethylallyl diphosphate ⇌ Aspulvinone H + 2 Diphosphate  (cytosol)
   Genes: BD70_RS27920

9. 4-hydroxy-3-methylbut-2-enyl diphosphate reductase (NADP), reversible (DMPPS2r), EC 1.17.1.2
   1-hydroxy-2-methyl-2-(E)-butenyl 4-diphosphate + H+ + NADPH ⇌ Dimethylallyl diphosphate + H2O + NADP+  (cytosol)
   Genes: WP_001166395.1 or BD70_RS01515

10. dimethylallyl-diphosphate:leachianone-G 2-dimethylallyltransferase (LCNGDMAT)
   Dimethylallyl diphosphate + Leachianone G ⇌ Diphosphate + Sophoraflavanone G  (cytosol)
   Genes: BD70_RS28605

11. dimethylallyl-diphosphate:naringenin 8-dimethylallyltransferase (NGNDMAT)
   Dimethylallyl diphosphate + Naringenin ⇌ Flavaprenin + Diphosphate  (cytosol)
   Genes: BD70_RS27100

12. 1-hydroxy-2-methyl-2-(E)-butenyl 4-diphosphate reductase (ipdp) (IPDPS), EC 1.17.1.2
   1-hydroxy-2-methyl-2-(E)-butenyl 4-diphosphate + H+ + NADH → H2O + Isopentenyl diphosphate + NAD+  (cytosol)
   Genes: WP_001166395.1 or BD70_RS01515

13. geranylgeranyltranstransferase (GGTT), EC 2.5.1.81
   2-trans,6-trans,10-trans-geranylgeranyl diphosphate(3-) + Isopentenyl diphosphate → all-trans-Pentaprenyl diphosphate + Diphosphate  (cytosol)
   Genes: BD70_RS22865 or WP_001047341.1

14. trans-pentaprenyltranstransferase (PPTT), EC 2.5.1.90
   Isopentenyl diphosphate + all-trans-Pentaprenyl diphosphate → all-trans-Hexaprenyl diphosphate + Diphosphate  (cytosol)
   Genes: WP_001047341.1 or BD70_RS22865

15. trans-hexaprenyltranstransferase (HEXTT), EC 2.5.1.30
   all-trans-Hexaprenyl diphosphate + Isopentenyl diphosphate → all-trans-Heptaprenyl diphosphate + Diphosphate  (cytosol)
   Genes: WP_001047341.1 or BD70_RS22865

16. all-trans-Heptaprenyltransferase (HETT), EC 2.5.1.90
   all-trans-Heptaprenyl diphosphate + Isopentenyl diphosphate → all-trans-Octaprenyl diphosphate + Diphosphate  (cytosol)
   Genes: BD70_RS22865 or WP_001047341.1

17. prenyl transferase (PREN), EC 2.5.1.30
   Farnesyl diphosphate + 4 Isopentenyl diphosphate → all-trans-Heptaprenyl diphosphate + 4 Diphosphate  (cytosol)

18. isopentenyl-diphosphateNAD(P)+ oxidoreductase (IPDPS2), EC 1.17.1.2
   1-hydroxy-2-methyl-2-(E)-butenyl 4-diphosphate + H+ + NADPH → H2O + Isopentenyl diphosphate + NADP+  (cytosol)
   Genes: BD70_RS01515 or WP_001166395.1

19. S-prenyl-L-cysteine:oxygen oxidoreductase (PCYSOR)
   H2O + O2 + Prenyl-L-cysteine → L-cysteine + Hydrogen peroxide + Prenal  (cytosol)
   Genes: WP_001301936.1

20. solanesyl-diphosphate:4-hydroxybenzoate nonaprenyltransferase (SDPNPT)
   4-hydroxybenzoate + all-trans-Nonaprenyl diphosphate; solanesyl diphosphate ⇌ Nonaprenyl-4-hydroxybenzoate + Diphosphate  (cytosol)
   Genes: BD70_RS27920